Monobactam biosynthesis - Helicobacter pylori F30
KEGG pathway hpf00261
Organism: Helicobacter pylori F30 (Prokaryotes > Bacteria > Campylobacterota > Helicobacter)
Derived from the reference map by orthology, which does not show that the pathway is active here.
Class: Metabolism > Biosynthesis of other secondary metabolites

Reactions:
- L-Aspartate => 4-Phospho-L-aspartate. ATP + L-Aspartate <=> ADP + 4-Phospho-L-aspartate (R00480, EC 2.7.2.4). Catalysed by aspartate kinase: lysC (HPF30_0167).
- Pyruvate + L-Aspartate 4-semialdehyde => (2S,4S)-4-Hydroxy-2,3,4,5-tetrahydrodipicolinate. L-Aspartate 4-semialdehyde + Pyruvate <=> (2S,4S)-4-Hydroxy-2,3,4,5-tetrahydrodipicolinate + H2O (R10147, EC 4.3.3.7). Catalysed by 4-hydroxy-tetrahydrodipicolinate synthase: dapA (HPF30_0864).
- (2S,4S)-4-Hydroxy-2,3,4,5-tetrahydrodipicolinate => 2,3,4,5-Tetrahydrodipicolinate. 2,3,4,5-Tetrahydrodipicolinate + NAD+ + H2O <=> (2S,4S)-4-Hydroxy-2,3,4,5-tetrahydrodipicolinate + NADH + H+ (R04198, EC 1.17.1.8). Catalysed by 4-hydroxy-tetrahydrodipicolinate reductase: dapB (HPF30_0814).
- (2S,4S)-4-Hydroxy-2,3,4,5-tetrahydrodipicolinate => 2,3,4,5-Tetrahydrodipicolinate. 2,3,4,5-Tetrahydrodipicolinate + NADP+ + H2O <=> (2S,4S)-4-Hydroxy-2,3,4,5-tetrahydrodipicolinate + NADPH + H+ (R04199, EC 1.17.1.8). Catalysed by 4-hydroxy-tetrahydrodipicolinate reductase: dapB.

Other genes on the map:
- asd (HPF30_0203): aspartate-semialdehyde dehydrogenase [K00133; EC 1.2.1.11]
